# Fatty acid metabolism - Streptomyces spongiicola
KEGG pathway sspo01212
Organism: Streptomyces spongiicola (Prokaryotes > Bacteria > Actinomycetota > Streptomyces)
The steps and any description are KEGG's general ones. This genome's genes are matched to them by orthology.
Class: Pathway map

Fatty acid biosynthesis, elongation (module M00083, complete in this genome)
Step 1: Acetyl-[acyl-carrier protein] + Malonyl-[acyl-carrier protein] => Acetoacetyl-[acp]. Acetyl-[acyl-carrier protein] + Malonyl-[acyl-carrier protein] <=> Acetoacetyl-[acp] + CO2 + Acyl-carrier protein (R04355, EC 2.3.1.179). Catalysed by 3-oxoacyl-[acyl-carrier-protein] synthase II: DDQ41_00130, fabF (DDQ41_05745), DDQ41_16040, DDQ41_16050.
Step 2: Acetoacetyl-[acp] => (3R)-3-Hydroxybutanoyl-[acyl-carrier protein]. (3R)-3-Hydroxybutanoyl-[acyl-carrier protein] + NADP+ <=> Acetoacetyl-[acp] + NADPH + H+ (R04533, EC 1.1.1.100). Catalysed by 3-oxoacyl-[acyl-carrier protein] reductase: DDQ41_00155, DDQ41_02720, fabG (DDQ41_05495), DDQ41_05605, DDQ41_07330, DDQ41_07400, DDQ41_10875, fabG (DDQ41_16100).
Step 3: (3R)-3-Hydroxybutanoyl-[acyl-carrier protein] => But-2-enoyl-[acyl-carrier protein]. (3R)-3-Hydroxybutanoyl-[acyl-carrier protein] <=> But-2-enoyl-[acyl-carrier protein] + H2O (R04428, EC 4.2.1.59). Catalysed by 3-hydroxyacyl-[acyl-carrier-protein] dehydratase: DDQ41_00145, DDQ41_16090, DDQ41_16095.
Step 4: But-2-enoyl-[acyl-carrier protein] => Butyryl-[acp]. Butyryl-[acp] + NADP+ <=> But-2-enoyl-[acyl-carrier protein] + NADPH + H+ (R04430, EC 1.3.1.104). Catalysed by enoyl-[acyl-carrier protein] reductase III: DDQ41_16075.
Step 5: Butyryl-[acp] + Malonyl-[acyl-carrier protein] => 3-Oxohexanoyl-[acp]. Butyryl-[acp] + Malonyl-[acyl-carrier protein] <=> 3-Oxohexanoyl-[acp] + CO2 + Acyl-carrier protein (R04952, EC 2.3.1.179). Catalysed by 3-oxoacyl-[acyl-carrier-protein] synthase II: DDQ41_00130, fabF, DDQ41_16040, DDQ41_16050.
Step 6: 3-Oxohexanoyl-[acp] => (3R)-3-Hydroxyhexanoyl-[acyl-carrier protein]. (3R)-3-Hydroxyhexanoyl-[acyl-carrier protein] + NADP+ <=> 3-Oxohexanoyl-[acp] + NADPH + H+ (R04953, EC 1.1.1.100). Catalysed by 3-oxoacyl-[acyl-carrier protein] reductase: DDQ41_00155, DDQ41_02720, fabG, DDQ41_05605, DDQ41_07330, DDQ41_07400, DDQ41_10875.
Step 7: (3R)-3-Hydroxyhexanoyl-[acyl-carrier protein] => trans-Hex-2-enoyl-[acp]. (3R)-3-Hydroxyhexanoyl-[acyl-carrier protein] <=> trans-Hex-2-enoyl-[acp] + H2O (R04954, EC 4.2.1.59). Catalysed by 3-hydroxyacyl-[acyl-carrier-protein] dehydratase: DDQ41_00145, DDQ41_16090, DDQ41_16095.
Step 8: trans-Hex-2-enoyl-[acp] => Hexanoyl-[acp]. Hexanoyl-[acp] + NADP+ <=> trans-Hex-2-enoyl-[acp] + NADPH + H+ (R04956, EC 1.3.1.104). Catalysed by enoyl-[acyl-carrier protein] reductase III: DDQ41_16075.
Step 9: Hexanoyl-[acp] + Malonyl-[acyl-carrier protein] => 3-Oxooctanoyl-[acp]. Hexanoyl-[acp] + Malonyl-[acyl-carrier protein] <=> 3-Oxooctanoyl-[acp] + CO2 + Acyl-carrier protein (R04957, EC 2.3.1.179). Catalysed by 3-oxoacyl-[acyl-carrier-protein] synthase II: DDQ41_00130, fabF, DDQ41_16040, DDQ41_16050.
Step 10: 3-Oxooctanoyl-[acp] => (3R)-3-Hydroxyoctanoyl-[acyl-carrier protein]. (3R)-3-Hydroxyoctanoyl-[acyl-carrier protein] + NADP+ <=> 3-Oxooctanoyl-[acp] + NADPH + H+ (R04536, EC 1.1.1.100). Catalysed by 3-oxoacyl-[acyl-carrier protein] reductase: DDQ41_00155, DDQ41_02720, fabG, DDQ41_05605, DDQ41_07330, DDQ41_07400, DDQ41_10875.
Step 11: (3R)-3-Hydroxyoctanoyl-[acyl-carrier protein] => trans-Oct-2-enoyl-[acp]. (3R)-3-Hydroxyoctanoyl-[acyl-carrier protein] <=> trans-Oct-2-enoyl-[acp] + H2O (R04537, EC 4.2.1.59). Catalysed by 3-hydroxyacyl-[acyl-carrier-protein] dehydratase: DDQ41_00145, DDQ41_16090, DDQ41_16095.
Step 12: trans-Oct-2-enoyl-[acp] => Octanoyl-[acp]. Octanoyl-[acp] + NADP+ <=> trans-Oct-2-enoyl-[acp] + NADPH + H+ (R04959, EC 1.3.1.104). Catalysed by enoyl-[acyl-carrier protein] reductase III: DDQ41_16075.
Step 13: Octanoyl-[acp] + Malonyl-[acyl-carrier protein] => 3-Oxodecanoyl-[acp]. Octanoyl-[acp] + Malonyl-[acyl-carrier protein] <=> 3-Oxodecanoyl-[acp] + CO2 + Acyl-carrier protein (R04960, EC 2.3.1.179). Catalysed by 3-oxoacyl-[acyl-carrier-protein] synthase II: DDQ41_00130, fabF, DDQ41_16040, DDQ41_16050.
Step 14: 3-Oxodecanoyl-[acp] => (3R)-3-Hydroxydecanoyl-[acyl-carrier protein]. (3R)-3-Hydroxydecanoyl-[acyl-carrier protein] + NADP+ <=> 3-Oxodecanoyl-[acp] + NADPH (R04534, EC 1.1.1.100). Catalysed by 3-oxoacyl-[acyl-carrier protein] reductase: DDQ41_00155, DDQ41_02720, fabG, DDQ41_05605, DDQ41_07330, DDQ41_07400, DDQ41_10875.
Step 15: (3R)-3-Hydroxydecanoyl-[acyl-carrier protein] => trans-Dec-2-enoyl-[acp]. (3R)-3-Hydroxydecanoyl-[acyl-carrier protein] <=> trans-Dec-2-enoyl-[acp] + H2O (R04535, EC 4.2.1.59). Catalysed by 3-hydroxyacyl-[acyl-carrier-protein] dehydratase: DDQ41_00145, DDQ41_16090, DDQ41_16095.
Step 16: trans-Dec-2-enoyl-[acp] => Decanoyl-[acp]. Decanoyl-[acp] + NADP+ <=> trans-Dec-2-enoyl-[acp] + NADPH + H+ (R04962, EC 1.3.1.104). Catalysed by enoyl-[acyl-carrier protein] reductase III: DDQ41_16075.
Step 17: Decanoyl-[acp] + Malonyl-[acyl-carrier protein] => 3-Oxododecanoyl-[acp]. Decanoyl-[acp] + Malonyl-[acyl-carrier protein] <=> 3-Oxododecanoyl-[acp] + CO2 + Acyl-carrier protein (R04963, EC 2.3.1.179). Catalysed by 3-oxoacyl-[acyl-carrier-protein] synthase II: DDQ41_00130, fabF, DDQ41_16040, DDQ41_16050.
Step 18: 3-Oxododecanoyl-[acp] => (3R)-3-Hydroxydodecanoyl-[acyl-carrier protein]. (3R)-3-Hydroxydodecanoyl-[acyl-carrier protein] + NADP+ <=> 3-Oxododecanoyl-[acp] + NADPH + H+ (R04964, EC 1.1.1.100). Catalysed by 3-oxoacyl-[acyl-carrier protein] reductase: DDQ41_00155, DDQ41_02720, fabG, DDQ41_05605, DDQ41_07330, DDQ41_07400, DDQ41_10875.
Step 19: (3R)-3-Hydroxydodecanoyl-[acyl-carrier protein] => trans-Dodec-2-enoyl-[acp]. (3R)-3-Hydroxydodecanoyl-[acyl-carrier protein] <=> trans-Dodec-2-enoyl-[acp] + H2O (R04965, EC 4.2.1.59). Catalysed by 3-hydroxyacyl-[acyl-carrier-protein] dehydratase: DDQ41_00145, DDQ41_16090, DDQ41_16095.
Step 20: trans-Dodec-2-enoyl-[acp] => Dodecanoyl-[acyl-carrier protein]. Dodecanoyl-[acyl-carrier protein] + NADP+ <=> trans-Dodec-2-enoyl-[acp] + NADPH + H+ (R04725, EC 1.3.1.104). Catalysed by enoyl-[acyl-carrier protein] reductase III: DDQ41_16075.
Step 21: Dodecanoyl-[acyl-carrier protein] + Malonyl-[acyl-carrier protein] => 3-Oxotetradecanoyl-[acp]. Dodecanoyl-[acyl-carrier protein] + Malonyl-[acyl-carrier protein] <=> 3-Oxotetradecanoyl-[acp] + CO2 + Acyl-carrier protein (R04726, EC 2.3.1.179). Catalysed by 3-oxoacyl-[acyl-carrier-protein] synthase II: DDQ41_00130, fabF, DDQ41_16040, DDQ41_16050.
Step 22: 3-Oxotetradecanoyl-[acp] => (3R)-3-Hydroxytetradecanoyl-[acyl-carrier protein]. (3R)-3-Hydroxytetradecanoyl-[acyl-carrier protein] + NADP+ <=> 3-Oxotetradecanoyl-[acp] + NADPH + H+ (R04566, EC 1.1.1.100). Catalysed by 3-oxoacyl-[acyl-carrier protein] reductase: DDQ41_00155, DDQ41_02720, fabG, DDQ41_05605, DDQ41_07330, DDQ41_07400, DDQ41_10875.
Step 23: (3R)-3-Hydroxytetradecanoyl-[acyl-carrier protein] => trans-Tetradec-2-enoyl-[acp]. (3R)-3-Hydroxytetradecanoyl-[acyl-carrier protein] <=> trans-Tetradec-2-enoyl-[acp] + H2O (R04568, EC 4.2.1.59). Catalysed by 3-hydroxyacyl-[acyl-carrier-protein] dehydratase: DDQ41_00145, DDQ41_16090, DDQ41_16095.
Step 24: trans-Tetradec-2-enoyl-[acp] => Tetradecanoyl-[acp]. Tetradecanoyl-[acp] + NADP+ <=> trans-Tetradec-2-enoyl-[acp] + NADPH + H+ (R04967, EC 1.3.1.104). Catalysed by enoyl-[acyl-carrier protein] reductase III: DDQ41_16075.
Step 25: Tetradecanoyl-[acp] + Malonyl-[acyl-carrier protein] => 3-Oxohexadecanoyl-[acp]. Tetradecanoyl-[acp] + Malonyl-[acyl-carrier protein] <=> 3-Oxohexadecanoyl-[acp] + CO2 + Acyl-carrier protein (R04968, EC 2.3.1.179). Catalysed by 3-oxoacyl-[acyl-carrier-protein] synthase II: DDQ41_00130, fabF, DDQ41_16040, DDQ41_16050.
Step 26: 3-Oxohexadecanoyl-[acp] => (3R)-3-Hydroxypalmitoyl-[acyl-carrier protein]. (3R)-3-Hydroxypalmitoyl-[acyl-carrier protein] + NADP+ <=> 3-Oxohexadecanoyl-[acp] + NADPH + H+ (R04543, EC 1.1.1.100). Catalysed by 3-oxoacyl-[acyl-carrier protein] reductase: DDQ41_00155, DDQ41_02720, fabG, DDQ41_05605, DDQ41_07330, DDQ41_07400, DDQ41_10875.
Step 27: (3R)-3-Hydroxypalmitoyl-[acyl-carrier protein] => trans-Hexadec-2-enoyl-[acp]. (3R)-3-Hydroxypalmitoyl-[acyl-carrier protein] <=> trans-Hexadec-2-enoyl-[acp] + H2O (R04544, EC 4.2.1.59). Catalysed by 3-hydroxyacyl-[acyl-carrier-protein] dehydratase: DDQ41_00145, DDQ41_16090, DDQ41_16095.
Step 28: trans-Hexadec-2-enoyl-[acp] => Hexadecanoyl-[acp]. Hexadecanoyl-[acp] + NADP+ <=> trans-Hexadec-2-enoyl-[acp] + NADPH + H+ (R04970, EC 1.3.1.104). Catalysed by enoyl-[acyl-carrier protein] reductase III: DDQ41_16075.

beta-Oxidation (module M00087, complete in this genome)
Step 1: Palmitoyl-CoA => trans-Hexadec-2-enoyl-CoA. Palmitoyl-CoA + FAD <=> trans-Hexadec-2-enoyl-CoA + FADH2 (R01279, EC 1.3.8.7, 1.3.8.8). Catalysed by acyl-CoA dehydrogenase: DDQ41_01980, DDQ41_25830, DDQ41_30355; long-chain-acyl-CoA dehydrogenase: DDQ41_07260, DDQ41_28365.
Step 2: trans-Hexadec-2-enoyl-CoA <=> (S)-3-Hydroxyhexadecanoyl-CoA. (S)-3-Hydroxyhexadecanoyl-CoA <=> trans-Hexadec-2-enoyl-CoA + H2O (R04738, EC 4.2.1.17). Catalysed by enoyl-CoA hydratase: DDQ41_20285; 3-hydroxyacyl-CoA dehydrogenase / enoyl-CoA hydratase / 3-hydroxybutyryl-CoA epimerase: DDQ41_28375.
Step 3: (S)-3-Hydroxyhexadecanoyl-CoA <=> 3-Oxopalmitoyl-CoA. (S)-3-Hydroxyhexadecanoyl-CoA + NAD+ <=> 3-Oxopalmitoyl-CoA + NADH + H+ (R04737, EC 1.1.1.35). Catalysed by 3-hydroxyacyl-CoA dehydrogenase / enoyl-CoA hydratase / 3-hydroxybutyryl-CoA epimerase: DDQ41_28375.
Step 4: 3-Oxopalmitoyl-CoA <=> Tetradecanoyl-CoA + Acetyl-CoA. Tetradecanoyl-CoA + Acetyl-CoA <=> CoA + 3-Oxopalmitoyl-CoA (R03991, EC 2.3.1.16). Catalysed by acetyl-CoA acyltransferase: DDQ41_02710, DDQ41_04605, DDQ41_04475, DDQ41_26075.
Step 5: Tetradecanoyl-CoA => trans-Tetradec-2-enoyl-CoA. Tetradecanoyl-CoA + FAD <=> trans-Tetradec-2-enoyl-CoA + FADH2 (R03990, EC 1.3.8.7, 1.3.8.8). Catalysed by acyl-CoA dehydrogenase: DDQ41_01980, DDQ41_25830, DDQ41_30355; long-chain-acyl-CoA dehydrogenase: DDQ41_07260, DDQ41_28365.
Step 6: trans-Tetradec-2-enoyl-CoA <=> (S)-3-Hydroxytetradecanoyl-CoA. (S)-3-Hydroxytetradecanoyl-CoA <=> trans-Tetradec-2-enoyl-CoA + H2O (R04740, EC 4.2.1.17). Catalysed by enoyl-CoA hydratase: DDQ41_20285; 3-hydroxyacyl-CoA dehydrogenase / enoyl-CoA hydratase / 3-hydroxybutyryl-CoA epimerase: DDQ41_28375.
Step 7: (S)-3-Hydroxytetradecanoyl-CoA <=> 3-Oxotetradecanoyl-CoA. (S)-3-Hydroxytetradecanoyl-CoA + NAD+ <=> 3-Oxotetradecanoyl-CoA + NADH (R04739, EC 1.1.1.35). Catalysed by 3-hydroxyacyl-CoA dehydrogenase / enoyl-CoA hydratase / 3-hydroxybutyryl-CoA epimerase: DDQ41_28375.
Step 8: 3-Oxotetradecanoyl-CoA <=> Lauroyl-CoA + Acetyl-CoA. Lauroyl-CoA + Acetyl-CoA <=> CoA + 3-Oxotetradecanoyl-CoA (R03858, EC 2.3.1.16). Catalysed by acetyl-CoA acyltransferase: DDQ41_02710, DDQ41_04605, DDQ41_04475, DDQ41_26075.
Step 9: Lauroyl-CoA => 2-trans-Dodecenoyl-CoA. Lauroyl-CoA + FAD <=> 2-trans-Dodecenoyl-CoA + FADH2 (R03857, EC 1.3.8.7, 1.3.8.8). Catalysed by acyl-CoA dehydrogenase: DDQ41_01980, DDQ41_25830, DDQ41_30355; long-chain-acyl-CoA dehydrogenase: DDQ41_07260, DDQ41_28365.
Step 10: 2-trans-Dodecenoyl-CoA <=> (S)-3-Hydroxydodecanoyl-CoA. (S)-3-Hydroxydodecanoyl-CoA <=> 2-trans-Dodecenoyl-CoA + H2O (R04170, EC 4.2.1.17). Catalysed by enoyl-CoA hydratase: DDQ41_20285; 3-hydroxyacyl-CoA dehydrogenase / enoyl-CoA hydratase / 3-hydroxybutyryl-CoA epimerase: DDQ41_28375.
Step 11: (S)-3-Hydroxydodecanoyl-CoA <=> 3-Oxododecanoyl-CoA. (S)-3-Hydroxydodecanoyl-CoA + NAD+ <=> 3-Oxododecanoyl-CoA + NADH + H+ (R04741, EC 1.1.1.35). Catalysed by 3-hydroxyacyl-CoA dehydrogenase / enoyl-CoA hydratase / 3-hydroxybutyryl-CoA epimerase: DDQ41_28375.
Step 12: 3-Oxododecanoyl-CoA <=> Decanoyl-CoA + Acetyl-CoA. Decanoyl-CoA + Acetyl-CoA <=> CoA + 3-Oxododecanoyl-CoA (R04742, EC 2.3.1.16). Catalysed by acetyl-CoA acyltransferase: DDQ41_02710, DDQ41_04605, DDQ41_04475, DDQ41_26075.
Step 13: Decanoyl-CoA => trans-Dec-2-enoyl-CoA. Decanoyl-CoA + FAD <=> trans-Dec-2-enoyl-CoA + FADH2 (R04754, EC 1.3.8.7, 1.3.8.8). Catalysed by acyl-CoA dehydrogenase: DDQ41_01980, DDQ41_25830, DDQ41_30355; long-chain-acyl-CoA dehydrogenase: DDQ41_07260, DDQ41_28365.
Step 14: trans-Dec-2-enoyl-CoA <=> (S)-Hydroxydecanoyl-CoA. (S)-Hydroxydecanoyl-CoA <=> trans-Dec-2-enoyl-CoA + H2O (R04744, EC 4.2.1.17). Catalysed by enoyl-CoA hydratase: DDQ41_20285; 3-hydroxyacyl-CoA dehydrogenase / enoyl-CoA hydratase / 3-hydroxybutyryl-CoA epimerase: DDQ41_28375.
Step 15: (S)-Hydroxydecanoyl-CoA <=> 3-Oxodecanoyl-CoA. Reaction R04743. No gene is listed for this step.
Step 16: 3-Oxodecanoyl-CoA <=> Octanoyl-CoA + Acetyl-CoA. Octanoyl-CoA + Acetyl-CoA <=> CoA + 3-Oxodecanoyl-CoA (R03778, EC 2.3.1.16). Catalysed by acetyl-CoA acyltransferase: DDQ41_02710, DDQ41_04605, DDQ41_04475, DDQ41_26075.
Step 17: Octanoyl-CoA => trans-Oct-2-enoyl-CoA. Octanoyl-CoA + FAD <=> trans-Oct-2-enoyl-CoA + FADH2 (R03777, EC 1.3.8.7, 1.3.8.8). Catalysed by acyl-CoA dehydrogenase: DDQ41_01980, DDQ41_25830, DDQ41_30355; long-chain-acyl-CoA dehydrogenase: DDQ41_07260, DDQ41_28365.
Step 18: trans-Oct-2-enoyl-CoA <=> (S)-3-Hydroxyoctanoyl-CoA. (S)-3-Hydroxyoctanoyl-CoA <=> trans-Oct-2-enoyl-CoA + H2O (R04746, EC 4.2.1.17). Catalysed by enoyl-CoA hydratase: DDQ41_20285; 3-hydroxyacyl-CoA dehydrogenase / enoyl-CoA hydratase / 3-hydroxybutyryl-CoA epimerase: DDQ41_28375.
Step 19: (S)-3-Hydroxyoctanoyl-CoA <=> 3-Oxooctanoyl-CoA. (S)-3-Hydroxyoctanoyl-CoA + NAD+ <=> 3-Oxooctanoyl-CoA + NADH + H+ (R04745, EC 1.1.1.35). Catalysed by 3-hydroxyacyl-CoA dehydrogenase / enoyl-CoA hydratase / 3-hydroxybutyryl-CoA epimerase: DDQ41_28375.
Step 20: 3-Oxooctanoyl-CoA <=> Hexanoyl-CoA + Acetyl-CoA. Hexanoyl-CoA + Acetyl-CoA <=> CoA + 3-Oxooctanoyl-CoA (R04747, EC 2.3.1.16). Catalysed by acetyl-CoA acyltransferase: DDQ41_02710, DDQ41_04605, DDQ41_04475, DDQ41_26075.
Step 21: Hexanoyl-CoA => trans-Hex-2-enoyl-CoA. Hexanoyl-CoA + FAD <=> trans-Hex-2-enoyl-CoA + FADH2 (R04751, EC 1.3.8.7, 1.3.8.8). Catalysed by acyl-CoA dehydrogenase: DDQ41_01980, DDQ41_25830, DDQ41_30355; long-chain-acyl-CoA dehydrogenase: DDQ41_07260, DDQ41_28365.
Step 22: trans-Hex-2-enoyl-CoA <=> (S)-Hydroxyhexanoyl-CoA. (S)-Hydroxyhexanoyl-CoA <=> trans-Hex-2-enoyl-CoA + H2O (R04749, EC 4.2.1.17). Catalysed by enoyl-CoA hydratase: DDQ41_20285; 3-hydroxyacyl-CoA dehydrogenase / enoyl-CoA hydratase / 3-hydroxybutyryl-CoA epimerase: DDQ41_28375.
Step 23: (S)-Hydroxyhexanoyl-CoA <=> 3-Oxohexanoyl-CoA. (S)-Hydroxyhexanoyl-CoA + NAD+ <=> 3-Oxohexanoyl-CoA + NADH + H+ (R04748, EC 1.1.1.35). Catalysed by 3-hydroxyacyl-CoA dehydrogenase / enoyl-CoA hydratase / 3-hydroxybutyryl-CoA epimerase: DDQ41_28375.
Step 24: 3-Oxohexanoyl-CoA <=> Butanoyl-CoA + Acetyl-CoA. Acetyl-CoA + Butanoyl-CoA <=> CoA + 3-Oxohexanoyl-CoA (R01177, EC 2.3.1.16, 2.3.1.9). Catalysed by acetyl-CoA C-acetyltransferase: DDQ41_02710, DDQ41_04605, DDQ41_09055, DDQ41_12785, DDQ41_20040, DDQ41_28370, DDQ41_30275; acetyl-CoA acyltransferase: DDQ41_02710, DDQ41_04605, DDQ41_04475, DDQ41_26075.
Step 25: Butanoyl-CoA <=> Crotonoyl-CoA. Butanoyl-CoA + FAD <=> FADH2 + Crotonoyl-CoA (R01175, EC 1.3.8.7). Catalysed by acyl-CoA dehydrogenase: DDQ41_01980, DDQ41_25830, DDQ41_30355.
Step 26: Crotonoyl-CoA <=> (S)-3-Hydroxybutanoyl-CoA. (S)-3-Hydroxybutanoyl-CoA <=> Crotonoyl-CoA + H2O (R03026, EC 4.2.1.17). Catalysed by enoyl-CoA hydratase: DDQ41_20285; 3-hydroxyacyl-CoA dehydrogenase / enoyl-CoA hydratase / 3-hydroxybutyryl-CoA epimerase: DDQ41_28375.
Step 27: (S)-3-Hydroxybutanoyl-CoA <=> Acetoacetyl-CoA. (S)-3-Hydroxybutanoyl-CoA + NAD+ <=> Acetoacetyl-CoA + NADH + H+ (R01975, EC 1.1.1.35). Catalysed by 3-hydroxyacyl-CoA dehydrogenase / enoyl-CoA hydratase / 3-hydroxybutyryl-CoA epimerase: DDQ41_28375.
Step 28: Acetoacetyl-CoA <=> Acetyl-CoA. 2 Acetyl-CoA <=> CoA + Acetoacetyl-CoA (R00238, EC 2.3.1.16, 2.3.1.9). Catalysed by acetyl-CoA C-acetyltransferase: DDQ41_02710, DDQ41_04605, DDQ41_09055, DDQ41_12785, DDQ41_20040, DDQ41_28370, DDQ41_30275; acetyl-CoA acyltransferase: DDQ41_02710, DDQ41_04605, DDQ41_04475, DDQ41_26075.

Fatty acid biosynthesis, initiation (module M00082, partly present)
Step 1: Acetyl-CoA => Malonyl-CoA. ATP + Acetyl-CoA + HCO3- <=> ADP + Orthophosphate + Malonyl-CoA (R00742, EC 6.4.1.2). Catalysed by acetyl-CoA/propionyl-CoA/long-chain acyl-CoA carboxylase, biotin carboxylase, biotin carboxyl carrier protein: DDQ41_21820.
Step 2: Malonyl-CoA => Malonyl-[acyl-carrier protein]. Malonyl-CoA + Acyl-carrier protein <=> CoA + Malonyl-[acyl-carrier protein] (R01626, EC 2.3.1.39). Catalysed by [acyl-carrier-protein] S-malonyltransferase: DDQ41_00190, DDQ41_05730, DDQ41_10805.
Step 3: From the substrate of step 1: Acetyl-CoA => Acetyl-[acyl-carrier protein]. Reaction R01624. No gene is listed for this step.
Step 4: Acetyl-[acyl-carrier protein] + Malonyl-[acyl-carrier protein] => Acetoacetyl-[acp]. Reaction R04355 (DDQ41_00130, fabF, DDQ41_16040, DDQ41_16050), as in step 1 of module M00083.
Alternative to steps 3-4: Acetyl-CoA + Malonyl-[acyl-carrier protein] => Acetoacetyl-[acp]. Acetyl-CoA + Malonyl-[acyl-carrier protein] <=> Acetoacetyl-[acp] + CoA + CO2 (R10707, EC 2.3.1.180). Catalysed by 3-oxoacyl-[acyl-carrier-protein] synthase III: DDQ41_00070, DDQ41_05735, DDQ41_07415, DDQ41_27835.

Further reactions
Hexadecanoic acid => Palmitoyl-CoA. ATP + Hexadecanoic acid + CoA <=> AMP + Palmitoyl-CoA + Diphosphate (R01280, EC 6.2.1.3). Catalysed by long-chain-fatty-acid---CoA ligase: DDQ41_01990, DDQ41_03345, DDQ41_05880, DDQ41_06390, DDQ41_27825, DDQ41_30220.
Hexadecanoyl-[acp] => 3-Oxostearoyl-[acp]. Hexadecanoyl-[acp] + Malonyl-[acyl-carrier protein] <=> 3-Oxostearoyl-[acp] + Acyl-carrier protein + CO2 (R07762, EC 2.3.1.179). Catalysed by 3-oxoacyl-[acyl-carrier-protein] synthase II: DDQ41_00130, fabF, DDQ41_16040, DDQ41_16050.
3-Oxostearoyl-[acp] => (3R)-3-Hydroxyoctadecanoyl-[acyl-carrier protein]. 3-Oxostearoyl-[acp] + NADPH + H+ <=> (3R)-3-Hydroxyoctadecanoyl-[acyl-carrier protein] + NADP+ (R07763, EC 1.1.1.100). Catalysed by 3-oxoacyl-[acyl-carrier protein] reductase: DDQ41_00155, DDQ41_02720, fabG, DDQ41_05605, DDQ41_07330, DDQ41_07400, DDQ41_10875.
(3R)-3-Hydroxyoctadecanoyl-[acyl-carrier protein] => (2E)-Octadecenoyl-[acp]. (3R)-3-Hydroxyoctadecanoyl-[acyl-carrier protein] <=> (2E)-Octadecenoyl-[acp] + H2O (R07764, EC 2.3.1.-, 4.2.1.-). Catalysed by 3-hydroxyacyl-[acyl-carrier-protein] dehydratase: DDQ41_00145, DDQ41_16090, DDQ41_16095.
Links Octadecanoyl-[acyl-carrier protein] and Oleoyl-[acyl-carrier protein]. Octadecanoyl-[acyl-carrier protein] + 2 Reduced ferredoxin + Oxygen + 2 H+ <=> Oleoyl-[acyl-carrier protein] + 2 Oxidized ferredoxin + 2 H2O (R03370, EC 1.14.19.2). Catalysed by acyl-[acyl-carrier protein] desaturase: DDQ41_28310.
Links Stearoyl-CoA and Oleoyl-CoA. Stearoyl-CoA + 2 Ferrocytochrome b5 + Oxygen + 2 H+ <=> Oleoyl-CoA + 2 Ferricytochrome b5 + 2 H2O (R02222, EC 1.14.19.1). Catalysed by stearoyl-CoA desaturase (Delta-9 desaturase): DDQ41_11625.

Modules complete in this genome
beta-Oxidation, acyl-CoA synthesis (M00086)
Fatty acid biosynthesis, elongation (M00083)
beta-Oxidation (M00087)
